Vitamin B6 metabolism in an organism or community that the file does not name
Subsystem of 2025-01-21-gap-filled-all-independent (C-CoMP-STC/GEM-mit1002), a genome-scale metabolic model of an organism or community that the file does not name. It holds 7 reactions and 3 genes.
The model file names no subsystems; reactions are grouped by the subsystem or pathway that their identifiers have in BiGG, VMH, KEGG or MetaCyc, so a group may be only a fragment of its pathway.

1. pyridoxine 5'-phosphate synthase (rxn04070_c0), EC 2.6.99.2
   1-deoxy-D-xylulose5-phosphate + 3-Amino-2-oxopropyl phosphate => 2 H2O + Phosphate + H+ + Pyridoxine phosphate  (cytosol)
   Genes: 771_gene

2. Pyridoxine 5-phosphate:oxygen oxidoreductase (deaminating) (rxn00209_c0), EC 1.4.3.5
   O2 + Pyridoxine phosphate => Pyridoxal phosphate + H2O2  (cytosol)
   Genes: 1672_gene

3. D-erythrose 4-phosphate:NAD+ oxidoreductase (rxn01331_c0), EC 1.2.1.72
   H2O + NAD + D-Erythrose4-phosphate => NADH + 2 H+ + 4-Phosphoerythronate  (cytosol)
   Genes: 840_gene

4. 4-phospho-D-erythronate:NAD+ 2-oxidoreductase (rxn02939_c0), EC 1.1.1.290
   NAD + 4-Phosphoerythronate => 2-Oxo-3-hydroxy-4-phosphobutanoate + NADH + H+  (cytosol) Closed in the default model.

5. Pyridoxamine-5'-phosphate:oxygen oxidoreductase (deaminating) (rxn00208_c0), EC 1.4.3.5
   H2O + O2 + Pyridoxamine phosphate => NH3 + Pyridoxal phosphate + H2O2  (cytosol)
   Genes: 1672_gene

6. O-Phospho-4-hydroxy-L-threonine:2-oxoglutarate aminotransferase (rxn03445_c0), EC 2.6.1.52
   4-(Phosphonooxy)-threonine + 2-Oxoglutarate => L-Glutamate + 2-Oxo-3-hydroxy-4-phosphobutanoate  (cytosol) Closed in the default model.

7. ATP:pyridoxine 5'-phosphotransferase (rxn01396_c0), EC 2.7.1.-, 2.7.1.35
   ATP + Pyridoxol => ADP + H+ + Pyridoxine phosphate  (cytosol)

Genes: 771_gene, 840_gene, 1672_gene